1407462.3 (emmamglass/Bacterial_Pathogens_GENRE_Database): Folate biosynthesis
Organism: Helicobacter pylori BM012A
19 reactions and 15 genes.
The model file names no subsystems; reactions are grouped by the subsystem or pathway that their identifiers have in BiGG, VMH, KEGG or MetaCyc, so a group may be only a fragment of its pathway.
The model names genes by KEGG entries, such as heb:U063_1073. These are probably homologs, not this organism's own genes.

- H2O + GTP => 8-amino-2,12,12-trihydroxy-4,4a,5a,6,9,10,11,11a,12,12a-decahydro-[1,3,2]dioxaphosphinino[4',5':5,6]pyrano[3,2-g]pteridine 2-oxide + PPi + H+ in the cytosol. Molybdenum Cofactor Biosynthesis Protein 1 (EC 4.1.99.18), encoded by heb:U063_1073 or tpe:Tpen_0597.
- Chorismate + L-Glutamine <=> ADC + L-Glutamate in the cytosol. Aminodeoxychorismate Synthase (EC 2.6.1.85), encoded by heb:U063_0633.
- ATP + L-Glutamate + Tetrahydrofolate <=> THF-L-glutamate + ADP + Phosphate + H+ in the cytosol. Folylpolyglutamate synthase (EC 6.3.2.17), encoded by heb:U063_1585.
- ATP + L-Glutamate <=> ADP + Phosphate + THF-L-glutamate in the cytosol. Tetrahydrofolyl-[Glu](n):L-glutamate gamma-ligase (ADP-forming) (EC 6.3.2.17), encoded by heb:U063_1585.
- ATP + L-Glutamate + Dihydropteroate => Dihydrofolate + ADP + Phosphate + H+ in the cytosol. 7,8-dihydrofolate synthetase (EC 6.3.2.12, 6.3.2.17), encoded by heb:U063_1585.
- ADC => Pyruvate + ABEE + H+ in the cytosol. Aminodeoxychorismate Lyase (EC 4.1.3.38), encoded by heb:U063_0633.
- ABEE + 2-Amino-4-hydroxy-6-hydroxymethyl-7-8-dihydropteridinediphosphate => Dihydropteroate + PPi in the cytosol. (2-amino-4-hydroxy-7,8-dihydropteridin-6-yl)methyl-diphosphate:4-aminobenzoate 2-amino-4-hydroxydihydropteridine-6-methenyltransferase (EC 2.5.1.15), encoded by heb:U063_0115.
- ABEE + 6-hydroxymethyl dihydropterin <=> H2O + Dihydropteroate in the cytosol. 2-Amino-4-hydroxy-6-hydroxymethyl-7,8-dihydropteridine:4- (EC 2.5.1.15), encoded by heb:U063_0115.
- Dihydroneopterin <=> Glycolaldehyde + 6-hydroxymethyl dihydropterin in the cytosol. Dihydroneopterin Aldolase (EC 4.1.2.25), encoded by heb:U063_1531.
- ATP + 6-hydroxymethyl dihydropterin <=> 2-Amino-4-hydroxy-6-hydroxymethyl-7-8-dihydropteridinediphosphate + AMP + 2 H+ in the cytosol. 2-amino-4-hydroxy-6-hydroxymethyldihydropteridine diphosphokinase (EC 2.7.6.3), encoded by heb:U063_1240.
- 2-amino-4-oxo-4,7-dihydro-3H-pyrrolo[2,3-d]pyrimidine-5-carboxylate + ATP + NH3 => 7-Cyano-7-deazaguanine + H2O + ADP + Phosphate + H+ in the cytosol. 7-carboxy-7-carbaguanine:ammonia ligase (ADP-forming) (EC 6.3.4.20), encoded by heb:U063_0942.
- 2 NADP + Base Q <=> 7-Cyano-7-deazaguanine + 2 NADPH + 3 H+ in the cytosol. 7-Aminomethyl-7-Carbaguanine:Nadp+ Oxidoreductase (EC 1.7.1.13), encoded by heb:U063_0100.
- H2O + GTP => Formamidopyrimidine nucleoside triphosphate + H+ in the cytosol. Gtp 8,9-Hydrolase (EC 3.5.4.16), encoded by wsu:WS2117 or heb:U063_0748 or heb:U063_0713.
- H2O + Formamidopyrimidine nucleoside triphosphate <=> Formate + 2,5-Diaminopyrimidine nucleoside triphosphate + H+ in the cytosol. Formamidopyrimidine Nucleoside Triphosphate Amidohydrolase (EC 3.5.4.16), encoded by wsu:WS2117 or heb:U063_0748 or heb:U063_0713.
- 2,5-Diaminopyrimidine nucleoside triphosphate <=> 2,5-Diamino-6-(5'-triphosphoryl-3',4'-trihydroxy-2'-oxopentyl)- amino-4-oxopyrimidine in the cytosol. 2,5-Diaminopyrimidine Nucleoside Triphosphate Mutase (EC 3.5.4.16), encoded by wsu:WS2117 or heb:U063_0748 or heb:U063_0713.
- 2,5-Diamino-6-(5'-triphosphoryl-3',4'-trihydroxy-2'-oxopentyl)- amino-4-oxopyrimidine => H2O + 7,8-Dihydroneopterin 3'-triphosphate in the cytosol. 2-Amino-4-Hydroxy-6-(Erythro-1,2,3-Trihydroxypropyl) Dihydropteridine Triphosphate Hydrolase (EC 3.5.4.16), encoded by wsu:WS2117 or heb:U063_0748 or heb:U063_0713.
- 7,8-Dihydroneopterin 3'-triphosphate + H2O => Dihydroneopterin phosphate + PPi + H+ in the cytosol. Dihydroneopterin triphosphate pyrophosphatase (EC 3.6.1.-, 3.6.1.67), encoded by rev:HUE57_15185.
- 7,8-Dihydroneopterin 3'-triphosphate <=> Triphosphate + 6-Pyruvoyltetrahydropterin in the cytosol. 2-Amino-4-Hydroxy-6-(Erythro-1,2,3-Trihydroxypropyl) Dihydropteridine Triphosphate Lyase (EC 4.2.3.12), encoded by heb:U063_0744 or hpye:HPOKI154_00385.
- H2O + 7,8-Dihydroneopterin 3'-triphosphate <=> 2-amino-4-oxo-3,4,5,6,7,8-hexahydropteridine-6-carboxylate + Acetaldehyde + H+ + Triphosphate in the cytosol. 7,8-Dihydroneopterin 3'-Triphosphate Acetaldehyde-Lyase (6-Carboxy-5,6,7,8-Tetrahydropterin And Triphosphate-Forming) (EC 4.1.2.50), encoded by heb:U063_0744 or hpye:HPOKI154_00385.